Transport, extracellular in Campylobacter coli JV20
Subsystem of AGORA 1.03 Campylobacter coli JV20, a genome-scale metabolic model of Campylobacter coli JV20. It holds 99 reactions and 47 genes.

reaction | equation | compartment | EC | gene rule | PMID
12PPDt: S-Propane-1,2-diol facilitated transport | (S)-propane-1,2-diol [extracellular space] <-> (S)-propane-1,2-diol [cytosol] | several | - | - | -
ACt2r: Acetate Reversible Transport via Proton Symport | acetate [extracellular space] + H+ [extracellular space] <-> acetate [cytosol] + H+ [cytosol] | several | - | - | -
AKGt2r: 2-oxoglutarate reversible transport via symport | 2-Oxoglutarate [extracellular space] + H+ [extracellular space] <-> 2-Oxoglutarate [cytosol] + H+ [cytosol] | several | - | 864566.3.peg.892 | -
ALAASPabc: L-alanyl-L-aspartate transport via ABC system | L-alanyl-L-aspartate [extracellular space] + ATP [cytosol] + H2O [cytosol] -> ADP [cytosol] + L-alanyl-L-aspartate [cytosol] + H+ [cytosol] + phosphate [cytosol] | several | - | 864566.3.peg.742 | -
ALAGLNabc: L-alanyl-L-glutamine transport via ABC system | L-alanyl-L-glutamine [extracellular space] + ATP [cytosol] + H2O [cytosol] -> ADP [cytosol] + L-alanyl-L-glutamine [cytosol] + H+ [cytosol] + phosphate [cytosol] | several | - | 864566.3.peg.742 | -
ALAGLUabc: L-alanyl-L-glutamate transport via ABC system | L-alanyl-L-glutamate [extracellular space] + ATP [cytosol] + H2O [cytosol] -> ADP [cytosol] + L-alanyl-L-glutamate [cytosol] + H+ [cytosol] + phosphate [cytosol] | several | - | 864566.3.peg.742 | -
ALAGLYabc: L-alanylglycine transport via ABC system | L-alanylglycine [extracellular space] + ATP [cytosol] + H2O [cytosol] -> ADP [cytosol] + L-alanylglycine [cytosol] + H+ [cytosol] + phosphate [cytosol] | several | - | 864566.3.peg.742 | -
ALAHISabc: L-alanyl-L-histidine transport via ABC system | L-alanyl-L-histidine [extracellular space] + ATP [cytosol] + H2O [cytosol] -> ADP [cytosol] + L-alanyl-L-histidine [cytosol] + H+ [cytosol] + phosphate [cytosol] | several | - | 864566.3.peg.742 | -
ALALEUabc: L-alanyl-L-leucine transport via ABC system | L-alanyl-L-leucine [extracellular space] + ATP [cytosol] + H2O [cytosol] -> ADP [cytosol] + L-alanyl-L-leucine [cytosol] + H+ [cytosol] + phosphate [cytosol] | several | - | 864566.3.peg.742 | -
ALATHRabc: L-alanyl-L-threonine transport via ABC system | L-alanyl-L-threonine [extracellular space] + ATP [cytosol] + H2O [cytosol] -> ADP [cytosol] + L-alanyl-L-threonine [cytosol] + H+ [cytosol] + phosphate [cytosol] | several | - | 864566.3.peg.742 | -
ALAt2r: L-Alanine Reversible Transport via Proton Symport | L-alanine [extracellular space] + H+ [extracellular space] <-> L-alanine [cytosol] + H+ [cytosol] | several | - | - | -
ARGabc: L-arginine transport via ABC system | L-argininium(1+) [extracellular space] + ATP [cytosol] + H2O [cytosol] -> ADP [cytosol] + L-argininium(1+) [cytosol] + H+ [cytosol] + phosphate [cytosol] | several | 3.6.3.21 | - | -
ASNt2r: L-asparagine reversible transport via proton symport | L-asparagine [extracellular space] + H+ [extracellular space] <-> L-asparagine [cytosol] + H+ [cytosol] | several | - | 864566.3.peg.858 | -
ASO3t: arsenite transport via diffusion | arsenite [extracellular space] <-> arsenite [cytosol] | several | - | 864566.3.peg.153 | -
ASO4t: Arsenate transport via permease | arsenate [extracellular space] <-> arsenate [cytosol] | several | - | 864566.3.peg.153 | -
ASPt2: L-aspartate transport in via proton symport | L-aspartate(1-) [extracellular space] + H+ [extracellular space] -> L-aspartate(1-) [cytosol] + H+ [cytosol] | several | - | - | -
ASPt2_3: L-asparate transport via proton symport (3 H) | L-aspartate(1-) [extracellular space] + 3 H+ [extracellular space] -> L-aspartate(1-) [cytosol] + 3 H+ [cytosol] | several | - | 864566.3.peg.1575 | -
BTNabc: Biotin transport via ABC system | ATP [cytosol] + Biotin [extracellular space] + H2O [cytosol] -> ADP [cytosol] + Biotin [cytosol] + H+ [cytosol] + phosphate [cytosol] | several | - | - | -
CA2abc: calcium transport via ABC system | ATP [cytosol] + calcium(2+) [extracellular space] + H2O [cytosol] -> ADP [cytosol] + calcium(2+) [cytosol] + H+ [cytosol] + phosphate [cytosol] | several | 3.6.3, 3.6.3.8 | - | -
CGLYabc: L-cysteinylglycine transport via ABC system | ATP [cytosol] + L-cysteinylglycine [extracellular space] + H2O [cytosol] -> ADP [cytosol] + L-cysteinylglycine [cytosol] + H+ [cytosol] + phosphate [cytosol] | several | - | 864566.3.peg.742 | -
CO2t: CO2 Transporter via Diffusion | CO2 [extracellular space] <-> CO2 [cytosol] | several | - | - | -
COBALTt5: cobalt transport in/out via permease (no H+) | Co2+ [cytosol] <-> Co2+ [extracellular space] | several | - | 864566.3.peg.1620 | -
CYSt2r: L-cysteine reversible transport via proton symport | L-cysteine [extracellular space] + H+ [extracellular space] <-> L-cysteine [cytosol] + H+ [cytosol] | several | - | - | -
Cuabc: Copper transport via ABC system | ATP [cytosol] + Cu2+ [extracellular space] + H2O [cytosol] -> ADP [cytosol] + Cu2+ [cytosol] + H+ [cytosol] + phosphate [cytosol] | several | 3.6.3.4 | - | -
DDCAt: Fatty acid (dodecanoate) transport via facilitated irreversible diffusion | laurate [extracellular space] <-> laurate [cytosol] | several | - | - | -
D_LACt2: D-Lactate Transport via Proton Symport | H+ [extracellular space] + (R)-lactate [extracellular space] <-> H+ [cytosol] + (R)-lactate [cytosol] | several | - | - | -
FE2abc: iron (II) transport via ABC system | ATP [cytosol] + Fe2+ [extracellular space] + H2O [cytosol] -> ADP [cytosol] + Fe2+ [cytosol] + H+ [cytosol] + phosphate [cytosol] | several | - | 864566.3.peg.1659 and 864566.3.peg.1660 and 864566.3.peg.1661 and 864566.3.peg.1662 and 864566.3.peg.1663 | -
FE3abc: iron (III) transport via ABC system | ATP [cytosol] + Fe3+ [extracellular space] + H2O [cytosol] -> ADP [cytosol] + Fe3+ [cytosol] + H+ [cytosol] + phosphate [cytosol] | several | 3.6.3.30 | - | -
FORt: formate transport via diffusion | Formate [extracellular space] <-> Formate [cytosol] | several | - | - | -
FUCt2_1: L-fucose transport via proton symport (2 per proton) | 2 L-fucose [extracellular space] + H+ [extracellular space] <-> 2 L-fucose [cytosol] + H+ [cytosol] | several | - | - | -
FUMt2r: fumarate reversible transport via symport | Fumarate [extracellular space] + H+ [extracellular space] <-> Fumarate [cytosol] + H+ [cytosol] | several | - | 864566.3.peg.858 | -
GCALDt: Glycoaldehydye reversible transport | glycolaldehyde [extracellular space] <-> glycolaldehyde [cytosol] | several | - | - | -
GLNt2r: L-glutamine reversible transport via proton symport | L-glutamine [extracellular space] + H+ [extracellular space] <-> L-glutamine [cytosol] + H+ [cytosol] | several | - | - | -
GLUt2r: L-glutamate transport via proton symport, reversible | L-glutamate(1-) [extracellular space] + H+ [extracellular space] <-> L-glutamate(1-) [cytosol] + H+ [cytosol] | several | - | - | -
GLYASNabc: Glycyl-L-asparagine transport via ABC system | ATP [cytosol] + Glycyl-L-asparagine [extracellular space] + H2O [cytosol] -> ADP [cytosol] + Glycyl-L-asparagine [cytosol] + H+ [cytosol] + phosphate [cytosol] | several | - | 864566.3.peg.742 | -
GLYASPabc: Glycyl-L-aspartate transport via ABC system | ATP [cytosol] + Glycyl-L-aspartate [extracellular space] + H2O [cytosol] -> ADP [cytosol] + Glycyl-L-aspartate [cytosol] + H+ [cytosol] + phosphate [cytosol] | several | - | 864566.3.peg.742 | -
GLYCYSabc: Gly-Cys ABC transporter | ATP [cytosol] + Gly-Cys [extracellular space] + H2O [cytosol] -> ADP [cytosol] + Gly-Cys [cytosol] + H+ [cytosol] + phosphate [cytosol] | several | - | 864566.3.peg.742 | -
GLYGLNabc: Glycyl-L-glutamine transport via ABC system | ATP [cytosol] + Glycyl-L-glutamine [extracellular space] + H2O [cytosol] -> ADP [cytosol] + Glycyl-L-glutamine [cytosol] + H+ [cytosol] + phosphate [cytosol] | several | - | 864566.3.peg.742 | -
GLYGLUabc: Glycyl-L-glutamate transport via ABC system | ATP [cytosol] + Glycyl-L-glutamate [extracellular space] + H2O [cytosol] -> ADP [cytosol] + Glycyl-L-glutamate [cytosol] + H+ [cytosol] + phosphate [cytosol] | several | - | 864566.3.peg.742 | -
GLYLEUPEPT1tc: Transport of Glycylleucine by the Apical Pept1 Amino Acid Transporters | Glycylleucine [extracellular space] + H+ [extracellular space] -> Glycylleucine [cytosol] + H+ [cytosol] | several | - | 864566.3.peg.742 | -
GLYMETabc: Glycyl-L-methionine transport via ABC system | ATP [cytosol] + Glycyl-L-methionine [extracellular space] + H2O [cytosol] -> ADP [cytosol] + Glycyl-L-methionine [cytosol] + H+ [cytosol] + phosphate [cytosol] | several | - | 864566.3.peg.742 | -
GLYPHEabc: Glycyl-L-phenylalanine transport via ABC system | ATP [cytosol] + Glycylphenylalanine [extracellular space] + H2O [cytosol] -> ADP [cytosol] + Glycylphenylalanine [cytosol] + H+ [cytosol] + phosphate [cytosol] | several | - | 864566.3.peg.742 | -
GLYPROabc: Glycyl-L-proline transport via ABC system | ATP [cytosol] + Glycylproline [extracellular space] + H2O [cytosol] -> ADP [cytosol] + Glycylproline [cytosol] + H+ [cytosol] + phosphate [cytosol] | several | - | 864566.3.peg.742 | -
GLYTYRabc: Glycyl-L-tyrosine transport via ABC system | ATP [cytosol] + Glycyl-L-tyrosine [extracellular space] + H2O [cytosol] -> ADP [cytosol] + Glycyl-L-tyrosine [cytosol] + H+ [cytosol] + phosphate [cytosol] | several | - | 864566.3.peg.742 | -
GLYt2r: Glycine Reversible Transport via Proton Symport | Glycine [extracellular space] + H+ [extracellular space] <-> Glycine [cytosol] + H+ [cytosol] | several | - | - | -
H2Ot: H2O Transport via Diffusion | H2O [extracellular space] <-> H2O [cytosol] | several | - | - | -
H2St: h2s transport (diffusion) | Hydrogen sulfide [extracellular space] <-> Hydrogen sulfide [cytosol] | several | - | - | -
H2td: hydrogen transport | Hydrogen [cytosol] <-> Hydrogen [extracellular space] | several | - | - | -
HDCAtr: Fatty Acid Transport via Diffusion | Hexadecanoate (n-C16:0) [extracellular space] <-> Hexadecanoate (n-C16:0) [cytosol] | several | - | - | -
HISt2r: L-histidine reversible transport via proton symport | H+ [extracellular space] + L-histidine [extracellular space] <-> H+ [cytosol] + L-histidine [cytosol] | several | - | - | -
ILEabc: L-isoleucine transport via ABC system | ATP [cytosol] + H2O [cytosol] + L-isoleucine [extracellular space] -> ADP [cytosol] + H+ [cytosol] + L-isoleucine [cytosol] + phosphate [cytosol] | several | - | 864566.3.peg.330 and 864566.3.peg.332 and 864566.3.peg.333 and 864566.3.peg.334 and 864566.3.peg.335 | -
LEUabc: L-leucine transport via ABC system | ATP [cytosol] + H2O [cytosol] + L-leucine [extracellular space] -> ADP [cytosol] + H+ [cytosol] + L-leucine [cytosol] + phosphate [cytosol] | several | - | 864566.3.peg.330 and 864566.3.peg.331 and 864566.3.peg.332 and 864566.3.peg.333 and 864566.3.peg.334 and 864566.3.peg.335 | -
LYSt2r: L-lysine reversible transport via proton symport | H+ [extracellular space] + L-lysinium(1+) [extracellular space] <-> H+ [cytosol] + L-lysinium(1+) [cytosol] | several | - | - | -
L_LACt2r: L-Lactate Reversible Transport via Proton Symport | H+ [extracellular space] + (S)-lactate [extracellular space] <-> H+ [cytosol] + (S)-lactate [cytosol] | several | - | 864566.3.peg.868 | -
MALNAt: na1[c]/malate symporter | (S)-malate(2-) [extracellular space] + Sodium [extracellular space] <-> (S)-malate(2-) [cytosol] + Sodium [cytosol] | several | - | 864566.3.peg.892 | -
MALt2: L malate transport in via proton symport | H+ [extracellular space] + (S)-malate(2-) [extracellular space] -> H+ [cytosol] + (S)-malate(2-) [cytosol] | several | - | 864566.3.peg.858 or 864566.3.peg.892 | -
METALAabc: L-methionyl-L-alanine transport via ABC system | ATP [cytosol] + H2O [cytosol] + L-methionyl-L-alanine [extracellular space] -> ADP [cytosol] + H+ [cytosol] + L-methionyl-L-alanine [cytosol] + phosphate [cytosol] | several | - | 864566.3.peg.742 | -
METDabc: D-methionine transport via ABC system | ATP [cytosol] + H2O [cytosol] + D-Methionine [extracellular space] -> ADP [cytosol] + H+ [cytosol] + D-Methionine [cytosol] + phosphate [cytosol] | several | - | (864566.3.peg.138 and 864566.3.peg.579) or (864566.3.peg.579 and 864566.3.peg.580 and 864566.3.peg.581 and 864566.3.peg.582) | -
METSOX1abc: L-methionine S-oxide transport via ABC system | ATP [cytosol] + H2O [cytosol] + L-Methionine Sulfoxide [extracellular space] -> ADP [cytosol] + H+ [cytosol] + L-Methionine Sulfoxide [cytosol] + phosphate [cytosol] | several | - | (864566.3.peg.138 and 864566.3.peg.579) or (864566.3.peg.579 and 864566.3.peg.580 and 864566.3.peg.581 and 864566.3.peg.582) | -
METSOXR1r: L-methionine-S-oxide reductase, reversible | L-Methionine Sulfoxide + Reduced thioredoxin <-> H2O + L-methionine + Oxidized thioredoxin | cytosol | - | 864566.3.peg.1547 | -
METSOX2abc: L-methionine R-oxide transport via ABC system | ATP [cytosol] + H2O [cytosol] + L-methionine-R-sulfoxide [extracellular space] -> ADP [cytosol] + H+ [cytosol] + L-methionine-R-sulfoxide [cytosol] + phosphate [cytosol] | several | - | (864566.3.peg.138 and 864566.3.peg.579) or (864566.3.peg.579 and 864566.3.peg.580 and 864566.3.peg.581 and 864566.3.peg.582) | -
METabc: L-methionine transport via ABC system | ATP [cytosol] + H2O [cytosol] + L-methionine [extracellular space] -> ADP [cytosol] + H+ [cytosol] + L-methionine [cytosol] + phosphate [cytosol] | several | - | (864566.3.peg.138 and 864566.3.peg.579) or (864566.3.peg.579 and 864566.3.peg.580 and 864566.3.peg.581 and 864566.3.peg.582) | -
MNabc: manganese transport via ABC system | ATP [cytosol] + H2O [cytosol] + Mn2+ [extracellular space] -> ADP [cytosol] + H+ [cytosol] + Mn2+ [cytosol] + phosphate [cytosol] | several | 3.6.3.35 | - | -
NACt2r: Nicotinic acid transport by proton symport reversible | H+ [cytosol] + Nicotinate [cytosol] <-> H+ [extracellular space] + Nicotinate [extracellular space] | several | - | - | -
NAt3: sodium transport out via proton antiport | H+ [extracellular space] + Sodium [cytosol] -> H+ [cytosol] + Sodium [extracellular space] | several | - | 864566.3.peg.517 or 864566.3.peg.517 or (864566.3.peg.839 and 864566.3.peg.840) | -
NCAMt2r: Nicotinamide transport by proton symport reversible | H+ [cytosol] + Nicotinamide [cytosol] <-> H+ [extracellular space] + Nicotinamide [extracellular space] | several | - | - | -
NH4tb: Transport of Ammonium ion | Ammonium [extracellular space] <-> Ammonium [cytosol] | several | - | 864566.3.peg.1429 | -
O2t: O2 Transport (Diffusion) | O2 [extracellular space] <-> O2 [cytosol] | several | - | - | -
OCDCAtr: Fatty Acid Transport via Diffusion | octadecanoate (n-C18:0) [extracellular space] <-> octadecanoate (n-C18:0) [cytosol] | several | - | - | -
PHEt2r: L-phenylalanine reversible transport via proton symport | H+ [extracellular space] + L-phenylalanine [extracellular space] <-> H+ [cytosol] + L-phenylalanine [cytosol] | several | - | - | -
PIabc: phosphate transport via ABC system | ATP [cytosol] + H2O [cytosol] + phosphate [extracellular space] -> ADP [cytosol] + H+ [cytosol] + 2 phosphate [cytosol] | several | 3.6.3.27 | 864566.3.peg.1524 and 864566.3.peg.1525 and 864566.3.peg.1526 and 864566.3.peg.1527 and 864566.3.peg.1528 | -
PIt6b: Transport of Orthophosphate | H+ [extracellular space] + phosphate [extracellular space] <-> H+ [cytosol] + phosphate [cytosol] | several | - | 864566.3.peg.144 | -
PIt7ir | 3 Sodium [extracellular space] + phosphate [extracellular space] -> 3 Sodium [cytosol] + phosphate [cytosol] | several | - | 864566.3.peg.1449 | -
PPIt2e: Diphosphate export via proton symport | H+ [cytosol] + Diphosphate [cytosol] -> H+ [extracellular space] + Diphosphate [extracellular space] | several | - | 864566.3.peg.144 | -
PYDXtr: Transport of Pyridoxal | Pyridoxal [extracellular space] <-> Pyridoxal [cytosol] | several | - | - | -
PYRt2r: Transport of Pyruvate Reversible via Proton Symport | H+ [extracellular space] + pyruvate [extracellular space] <-> H+ [cytosol] + pyruvate [cytosol] | several | - | - | -
SERt2r: L-serine reversible transport via proton symport | H+ [extracellular space] + L-serine [extracellular space] <-> H+ [cytosol] + L-serine [cytosol] | several | - | 864566.3.peg.802 | -
SO4t2: sulfate transport in via proton symport | H+ [extracellular space] + sulfate [extracellular space] <-> H+ [cytosol] + sulfate [cytosol] | several | - | - | -
SUCCt2_3: Succintate transport via proton symport (3 H) | 3 H+ [extracellular space] + Succinate [extracellular space] -> 3 H+ [cytosol] + Succinate [cytosol] | several | - | 864566.3.peg.1575 | -
SUCCt2r: succinate transport via proton symport | H+ [extracellular space] + Succinate [extracellular space] <-> H+ [cytosol] + Succinate [cytosol] | several | - | - | -
THMabc: thiamine transport via ABC system | ATP [cytosol] + H2O [cytosol] + Thiamin [extracellular space] -> ADP [cytosol] + H+ [cytosol] + phosphate [cytosol] + Thiamin [cytosol] | several | - | 864566.3.peg.1625 | -
THRt2r: L-threonine reversible transport via proton symport | H+ [extracellular space] + L-threonine [extracellular space] <-> H+ [cytosol] + L-threonine [cytosol] | several | - | - | -
TTDCAtr: Tetradecanoate (Transport) | tetradecanoate (n-C14:0) [extracellular space] <-> tetradecanoate (n-C14:0) [cytosol] | several | - | - | -
TYRt2r: L-tyrosine reversible transport via proton symport | H+ [extracellular space] + L-tyrosine [extracellular space] <-> H+ [cytosol] + L-tyrosine [cytosol] | several | - | - | -
UREAt: Urea Transport via Facilitate Diffusion | Urea [extracellular space] <-> Urea [cytosol] | several | - | - | -
VALabc: L-valine transport via ABC system | ATP [cytosol] + H2O [cytosol] + L-valine [extracellular space] -> ADP [cytosol] + H+ [cytosol] + phosphate [cytosol] + L-valine [cytosol] | several | - | 864566.3.peg.330 and 864566.3.peg.332 and 864566.3.peg.333 and 864566.3.peg.334 and 864566.3.peg.335 | -
r2137: Major Facilitator(MFS) TCDB:2.A.1.14.6 | Chloride [extracellular space] <-> Chloride [cytosol] | several | - | - | -
CD2t6r: cadmium transport out via antiport, reversible | Cadmium [cytosol] + H+ [extracellular space] + potassium [extracellular space] <-> Cadmium [extracellular space] + H+ [cytosol] + potassium [cytosol] | several | - | 864566.3.peg.175 | -
Kt3r: potassium proton antiporter | H+ [extracellular space] + potassium [cytosol] <-> H+ [cytosol] + potassium [extracellular space] | several | - | 864566.3.peg.33 and 864566.3.peg.34 | -
ZN2t4: Zinc transport out via antiport | H+ [extracellular space] + potassium [extracellular space] + Zinc [cytosol] <-> H+ [cytosol] + potassium [cytosol] + Zinc [extracellular space] | several | - | 864566.3.peg.175 | -
ZNabc: zinc transport via ABC system | ATP [cytosol] + H2O [cytosol] + Zinc [extracellular space] -> ADP [cytosol] + H+ [cytosol] + phosphate [cytosol] + Zinc [cytosol] | several | 3.6.3.5 | (864566.3.peg.1054 and 864566.3.peg.1055 and 864566.3.peg.1056) or (864566.3.peg.1054 and 864566.3.peg.1055 and 864566.3.peg.491) | -
MG2abc: magnesium transport via ABC system | ATP [cytosol] + H2O [cytosol] + magnesium [extracellular space] -> ADP [cytosol] + H+ [cytosol] + magnesium [cytosol] + phosphate [cytosol] | several | 3.6.3.2 | - | -
MGt5: magnesium transport in/out via permease (no H+) | magnesium [cytosol] <-> magnesium [extracellular space] | several | - | 864566.3.peg.1620 | -
PPAt2: propionate transporter, irreversible | propionate [cytosol] -> propionate [extracellular space] | several | - | - | -
PPAt2i: propionate transport in via proton symport irreversible | H+ [extracellular space] + propionate [extracellular space] -> H+ [cytosol] + propionate [cytosol] | several | - | - | -
PPAt2r: Propionate transport via proton symport reversible | H+ [cytosol] + propionate [cytosol] <-> H+ [extracellular space] + propionate [extracellular space] | several | - | - | -
PROt2r: L-Proline Reversible Transport via Proton Symport | H+ [extracellular space] + L-proline [extracellular space] <-> H+ [cytosol] + L-proline [cytosol] | several | - | 864566.3.peg.1162 or 864566.3.peg.751 | -
PROte: L-proline export via diffusion | L-proline [cytosol] -> L-proline [extracellular space] | several | - | 864566.3.peg.1162 or 864566.3.peg.751 | -
PROt4: Na+/Proline-L Symporter | Sodium [extracellular space] + L-proline [extracellular space] -> Sodium [cytosol] + L-proline [cytosol] | several | - | 864566.3.peg.664 | -